A KEGG organism pathway
Organism: Methanobacterium sp. BRmetb2 (Prokaryotes > Archaea > Methanobacteriota > Methanobacterium)
The steps and any description are KEGG's general ones. This genome's genes are matched to them by orthology.

## Reactions
* di-trans,poly-cis-Undecaprenyl diphosphate => di-trans,poly-cis-Undecaprenyl phosphate. di-trans,poly-cis-Undecaprenyl diphosphate + H2O <=> di-trans,poly-cis-Undecaprenyl phosphate + Orthophosphate (R05627, EC 3.6.1.27). Catalysed by undecaprenyl-diphosphatase: uppP (CIT01_05485).

## Other genes on the map
* CIT01_00760: hypothetical protein [K01005; EC 2.7.8.-]

This pathway is Teichoic acid biosynthesis - Methanobacterium sp. BRmetb2.
KEGG pathway mett00552
Class: Metabolism > Glycan biosynthesis and metabolism

Teichoic acids (TAs) are a class of cell surface glycopolymers found in the cell wall of Gram-positive bacteria. They are anionic polymers consisting of glycerol phosphate (GroP) or ribitol phosphate (RboP) repeat units linked by phosphodiester bonds. There are two types of teichoic acids: wall teichoic acid (WTA), which is attached to peptidoglycan by a disaccharide linkage unit, and lipoteichoic acid (LTA), which is attached to the plasma membrane by the Glc-DAG anchor. The repat units of both WTA and LTA may further be modified by glycosyl residues and/or D-alanine esters, generating structural variations.
